Phenylalanine metabolism in Saccharomyces cerevisiae S288C
Subsystem of Model Exported from COBRA Toolbox (hongzhonglu/yeast_GEM_multi_omics_analysis), a genome-scale metabolic model of Saccharomyces cerevisiae S288C. It holds 5 reactions and 9 genes.

1. aldehyde dehydrogenase (2-phenylethanol, NAD)
   H+ + NADH + phenylacetaldehyde → 2-phenylethanol + NAD  (cytoplasm)
   Genes: ADH5 or SFA1 or ADH1

2. aldehyde dehydrogenase (2-phenylethanol, NAD)
   H+ + NADH + phenylacetaldehyde → 2-phenylethanol + NAD  (cytoplasm)
   Genes: ADH4 or ADH3

3. aldehyde dehydrogenase (2-phenylethanol, NADP)
   H+ + NADPH + phenylacetaldehyde → 2-phenylethanol + NADP(+)  (cytoplasm)
   Genes: ADH7 or ADH6

4. aldehyde dehydrogenase (phenylacetaldehyde, NAD)
   H2O + NAD + phenylacetaldehyde → 2 H+ + NADH + phenylacetic acid  (cytoplasm)
   Genes: ALD3 or ALD2

5. R06790
   H+ + phenylacetic acid → 4-hydroxyphenyl acetate  (cytoplasm)
   Note: metabolites observed in metabolomics data (PR #156) | MetaNetX ID curated (PR #220)

Genes: ADH5, SFA1, ADH1, ADH4, ADH3, ADH7, ADH6, ALD3, ALD2